TRPSYN-PWY2 in an organism or community that the file does not name
Subsystem of akk_GCF_026072915.1 (Zhangjyfree/fast-mic-manuscript), a genome-scale metabolic model of an organism or community that the file does not name. It holds 8 reactions and 6 genes.

- NH3 + Chorismate → H2O + H+ + Pyruvate + Anthranilate in the cytosol. chorismate pyruvate-lyase (amino-accepting; anthranilate-forming) (EC 4.1.3.27), encoded by NZ_AP025943_1_227.
- PRPP + Anthranilate → PPi + H+ + N-5-phosphoribosyl-anthranilate in the cytosol. N-(5-Phospho-D-ribosyl)anthranilate:pyrophosphate phosphoribosyl-transferase (EC 2.4.2.18), encoded by NZ_AP025943_1_226.
- N-5-phosphoribosyl-anthranilate ⇌ 1-(2-carboxyphenylamino)-1-deoxyribulose 5-phosphate in the cytosol. N-(5-Phospho-beta-D-ribosyl)anthranilate ketol-isomerase (EC 5.3.1.24), encoded by NZ_AP025943_1_224.
- H+ + 1-(2-carboxyphenylamino)-1-deoxyribulose 5-phosphate → H2O + CO2 + Indoleglycerol phosphate in the cytosol. 1-(2-Carboxyphenylamino)-1-deoxy-D-ribulose-5-phosphate carboxy-lyase(cyclizing) (EC 4.1.1.48), no gene assigned.
- Indoleglycerol phosphate ⇌ indol + Glyceraldehyde3-phosphate in the cytosol. (1S,2R)-1-C-(indol-3-yl)glycerol 3-phosphate D-glyceraldehyde-3-phosphate-lyase (EC 4.2.1.20), encoded by (NZ_AP025943_1_2094 or NZ_AP025943_1_223) and NZ_AP025943_1_222.
- L-Serine + indol → H2O + L-Tryptophan in the cytosol. L-serine hydro-lyase (adding indole; L-tryptophan-forming) (EC 4.2.1.20), encoded by (NZ_AP025943_1_2094 or NZ_AP025943_1_223) and NZ_AP025943_1_222.
- L-Serine + Indoleglycerol phosphate → H2O + L-Tryptophan + Glyceraldehyde3-phosphate in the cytosol. L-serine hydro-lyase [adding 1-C-(indol-3-yl)glycerol 3-phosphate; L-tryptophan and glyceraldehyde-3-phosphate-forming] (EC 4.2.1.20), encoded by (NZ_AP025943_1_2094 or NZ_AP025943_1_223) and NZ_AP025943_1_222.
- L-Glutamine + Chorismate → H+ + Pyruvate + L-Glutamate + Anthranilate in the cytosol. Chorismate pyruvate-lyase (amino-accepting) (EC 4.1.3.27), encoded by NZ_AP025943_1_227.